Sterol Biosynthesis in an organism or community that the file does not name
Subsystem of SRR9275450.asm1 (Gibbons-Lab/2021_microbiome_course_data), a genome-scale metabolic model of an organism or community that the file does not name. It holds 4 reactions and 1 gene.
The model file names no subsystems; reactions are grouped by the subsystem or pathway that their identifiers have in BiGG, VMH, KEGG or MetaCyc, so a group may be only a fragment of its pathway.

1. Hydroxymethylglutaryl CoA reductase (HMGCOAR), EC 1.1.1.34
   Coenzyme A + R Mevalonate + 2 Nicotinamide adenine dinucleotide phosphate ⇌ 2 H+ + Hydroxymethylglutaryl CoA + 2 Nicotinamide adenine dinucleotide phosphate - reduced  (cytosol)

2. Mevalonate kinase  atp (MEVK1), EC 2.7.1.36
   ATP + R Mevalonate → R 5 Phosphomevalonate + ADP + H+  (cytosol)
   Genes: k141_62_42

3. Phosphomevalonate kinase (PMEVK), EC 2.7.4.2
   R 5 Phosphomevalonate + ATP → R 5 Diphosphomevalonate + ADP  (cytosol)

4. Diphosphomevalonate decarboxylase (DPMVD), EC 4.1.1.33
   R 5 Diphosphomevalonate + ATP → ADP + CO2 + Isopentenyl diphosphate + Phosphate  (cytosol)